De Novo Triacylglycerol Biosynthesis TG(24:1(15Z)/16:0/22:2(13Z,16Z)) (SMP0156309)

Organism: Bos taurus
Category: Metabolite Pathway / Metabolic
Propagated by homology from SMP0023807

Summary
A triglyceride (TG, triacylglycerol, TAG, or triacylglyceride) is an ester derived from glycerol and three fatty acids. Triglycerides are the main constituents of body fat in humans and other animals, as well as vegetable fat. They are also present in the blood to enable the bidirectional transference of adipose fat and blood glucose from the liver, and are a major component of human skin oils. (Wikipedia) De novo biosynthesis of triglycerides is also known as the phosphatidic acid pathway, and it is mainly associated with the liver and adipose tissue. All membrane-localized enzymes are coloured dark green in the image. First, dihydroxyacetone phosphate (or glycerone phosphate) from glycolysis is used by the cytosolic enzyme glycerol-3-phosphate dehydrogenase [NAD(+)] to synthesize sn-glycerol 3-phosphate. Second, the mitochondrial outer membrane enzyme glycerol-3-phosphate acyltransferase esterifies an acyl-group to the sn-1 position of sn-glycerol 3-phosphate to form 1-acyl-sn-glycerol 3-phosphate (lysophosphatidic acid or LPA). The next three steps are localized to the endoplasmic reticulum membrane. The enzyme 1-acyl-sn-glycerol-3-phosphate acyltransferase converts LPA into phosphatidic acid (1,2-diacyl-sn-glycerol 3-phosphate) by esterifying an acyl-group to the sn-2 position of the glycerol backbone. Next, magnesium-dependent phosphatidate phosphatase catalyzes the conversion of phosphatidic acid into diacylglycerol. Last, the enzyme diacylglycerol O-acyltransferase synthesizes triacylglycerol from diacylglycerol and a fatty acyl-CoA.

Reactions among these elements
1. PA(24:1(15Z)/16:0) + Water => DG(24:1(15Z)/16:0/0:0) + Phosphate; enzyme: Phosphatidate phosphatase
2. DG(24:1(15Z)/16:0/0:0) + Docosadienoyl-CoA => TG(24:1(15Z)/16:0/22:2(13Z,16Z)) + Coenzyme A; enzyme: Diacylglycerol O-acyltransferase
3. Dihydroxyacetone phosphate + NADH => Glycerol 3-phosphate + NAD; enzyme: Glycerol-3-phosphate dehydrogenase [NAD(+)], cytoplasmic (GPD1)
4. Nervonoyl-CoA + Glycerol 3-phosphate => Coenzyme A + LysoPA(24:1(15Z)/0:0); enzyme: Glycerol-3-phosphate acyltransferase (GNPAT)

Proteins
Glycerol-3-phosphate dehydrogenase [NAD(+)], cytoplasmic (GPD1, Q5EA88); Glycerol-3-phosphate dehydrogenase [NAD(+)], cytoplasmic (GPD1, Q2HJE6); Glycerol-3-phosphate acyltransferase; 1-acyl-sn-glycerol-3-phosphate acyltransferase

Genes in the diagram
GPAM, AGPAT1, LPIN1, DGAT1

Metabolites
Coenzyme A; DG(24:1(15Z)/16:0/0:0); Dihydroxyacetone phosphate; Docosadienoyl-CoA; Glycerol 3-phosphate; Hydrogen Ion; LysoPA(24:1(15Z)/0:0); NAD; NADH; Nervonoyl-CoA; PA(24:1(15Z)/16:0); Phosphate; TG(24:1(15Z)/16:0/22:2(13Z,16Z)); Water

References
PMID 16305752, PMID 16276094, PMID 11860120, PMID 19393038, PMID 11827942, PMID 12077321